AGORA 1.03 Weissella confusa LBAE C39-2: Valine, leucine, and isoleucine metabolism
Organism: Weissella confusa LBAE C39-2
9 reactions and 2 genes.

1. 3 hydroxyisobutyrate dehydrogenase
   3-hydroxy-2-methylpropanoate + NAD+ → 2-methyl-3-oxopropanoate + H+ + NADH  (cytosol)
   Genes: g.24438.CDS.173

2. Isoleucine Transaminase, EC 2.6.1.42
   2-Oxoglutarate + L-isoleucine ⇌ 3-methyl-2-oxopentanoate + L-glutamate(1-)  (cytosol)
   Genes: unknown gene

3. 2-oxoisovalerate dehydrogenase (acylating; 3-methyl-2-oxopentanoate), EC 1.2.1, 1.2.1.25
   3-methyl-2-oxopentanoate + CoA + NAD+ → 2-methylbutanoyl-CoA(4-) + CO2 + NADH  (cytosol)
   Genes: unknown gene

4. Leucine Transaminase, EC 2.6.1.42, 2.6.1.6, 2.6.1.67
   2-Oxoglutarate + L-leucine ⇌ 4-methyl-2-oxopentanoate + L-glutamate(1-)  (cytosol)
   Genes: unknown gene

5. 2-oxoisovalerate dehydrogenase (acylating; 4-methyl-2-oxopentaoate), EC 1.2.1, 1.2.1.25
   4-methyl-2-oxopentanoate + CoA + NAD+ ⇌ CO2 + Isovaleryl-CoA + NADH  (cytosol)
   Genes: unknown gene

6. 2-oxoisovalerate dehydrogenase (acylating; 3-methyl-2-oxobutanoate), EC 1.2.1.25
   3-methyl-2-oxobutanoate + CoA + NAD+ → CO2 + isobutyryl-CoA(4-) + NADH  (cytosol)

7. (S)-2-Aceto-2-hydroxybutanoate pyruvate-lyase (carboxylating)
   2-Oxobutanoate + Hydroxy ethyl Thiamin diphosphate ⇌ (S)-2-Aceto-2-hydroxybutanoate + Thiamine diphosphate  (cytosol)
   Genes: 1127131.3.peg.1046

8. pyruvatethiamin diphosphate acetaldehydetransferase
   H+ + pyruvate + Thiamine diphosphate → CO2 + Hydroxy ethyl Thiamin diphosphate  (cytosol)
   Genes: 1127131.3.peg.1046

9. 2-Acetolactate pyruvate-lyase (carboxylating), EC 2.2.1.6
   (S)-2-Acetolactate + Thiamine diphosphate ⇌ Hydroxy ethyl Thiamin diphosphate + pyruvate  (cytosol)
   Genes: 1127131.3.peg.1046

Genes: 1127131.3.peg.1046, g.24438.CDS.173